Glyoxylate and dicarboxylate metabolism in Enterococcus faecalis RMC5
Subsystem of AGORA2 Enterococcus faecalis RMC5, a genome-scale metabolic model of Enterococcus faecalis RMC5, version 2.01. It holds 3 reactions and 2 genes.

1. Phosphoglycolate Phosphatase, EC 3.1.3.18
   2-phosphonatoglycolate(3-) + H2O -> glycolate + phosphate  (cytosol)
   Genes: WMI_RS15245
   MetaNetX MNXR4193

2. tartronate semialdehyde reductase irreversible
   2-Hydroxy-3-oxopropanoate + H+ + NADH -> D-glycerate + NAD+  (cytosol)
   Genes: WMI_RS15080

3. tartronate semialdehyde reductase, NADP, EC 1.1.1.60
   2-Hydroxy-3-oxopropanoate + H+ + NADPH <-> D-glycerate + NADP+  (cytosol)
   Genes: WMI_RS15080
   MetaNetX MNXR6034